C_acetobutylicum (DriesClose/Validation-PaRMMoSaHN): L-phenylalanine biosynthesis II
Organism: an organism or community that the file does not name
3 reactions and 6 genes.

1. Chorismate pyruvatemutase, EC 5.4.99.5
   Chorismate -> Prephenate  (cytosol)
   Genes: BCPNCO_04720

2. L-arogenate:2-oxoglutarate aminotransferase, EC 2.6.1.78
   Oxaloacetate + Pretyrosine <-> L-Aspartate + Prephenate  (cytosol)
   Genes: BCPNCO_02110 or BCPNCO_05295 or BCPNCO_08855 or BCPNCO_09390 or BCPNCO_12185

3. L-arogenate:2-oxoglutarate aminotransferase, EC 2.6.1.79
   2-Oxoglutarate + Pretyrosine <-> L-Glutamate + Prephenate  (cytosol)
   Genes: BCPNCO_02110 or BCPNCO_09390 or BCPNCO_12185

Genes: BCPNCO_04720, BCPNCO_02110, BCPNCO_05295, BCPNCO_08855, BCPNCO_09390, BCPNCO_12185